Reactions with no subsystem in an organism or community that the file does not name (part 6 of 6)
Subsystem of iYLW1028 (Fxe/biomodels), a genome-scale metabolic model of an organism or community that the file does not name. It holds 1085 reactions and 848 genes.

- Galactitol 1-phosphate + NAD+ <=> H+ + NADH + tag6p-D in the cytosol. Galactitol-1-phosphate NAD oxidoreductase, encoded by ACPL_4263.
- ATP C10H12N5O13P3 + tag6p-D <=> ADP C10H12N5O10P2 + tagdp-D in the cytosol. ATP D-tagatose-6-phosphate 1-phosphotransferase, encoded by ACPL_1686 or ACPL_6373.
- gulact + O2 => Hydrogen peroxide + xhlactone in the cytosol. L-gulono-1 4-lactone oxygen 3-oxidoreductase, encoded by ACPL_493.
- ascb + H+ <=> xhlactone in the cytosol. rxn00449, encoded by ACPL_493.
- D Glucurone + 2 H2O + NAD+ => D-Glucarate + 3 H+ + NADH in the cytosol. aldehyde dehydrogenase (NAD + ), encoded by ACPL_7755 or ACPL_7671.
- D-Galacturonate + H+ + NADPH <=> galctn-L + NADP+ in the cytosol. retinol dehydrogenase, encoded by ACPL_4321.
- Chitobiose + H2O => 2 N-Acetyl-D-glucosamine in the cytosol. Hexosaminidase, encoded by ACPL_1243 or ACPL_1520 or ACPL_4973 or ACPL_6508 or ACPL_1520 or ACPL_1520.
- H2O + (R)-S-Lactoylglutathione => Reduced glutathione + H+ + lac-D in the cytosol. S-2-Hydroxyacylglutathione hydrolase, encoded by ACPL_6525.
- 2 Reduced glutathione + Hydrogen peroxide => Oxidized glutathione + 2 H2O in the cytosol. glutathione peroxidase, encoded by ACPL_1696.
- NAD+ + tartr-L <=> H+ + NADH + Oxaloglycolate in the cytosol. meso-tartaric acid:NAD + oxidoreductase, encoded by ACPL_7366.
- NAD+ + Meso Tartaric acid <=> H+ + NADH + Oxaloglycolate in the cytosol. meso-tartaric acid:NAD + oxidoreductase, encoded by ACPL_7366.
- 2-Phosphoglycolate + H2O => Glycolate + H+ + Phosphate in the cytosol. 2-Phosphoglycolate phosphohydrolase, encoded by ACPL_4292 or ACPL_6918.
- 2 Hydrogen peroxide => 2 H2O + O2 in the cytosol. hydrogen-peroxide hydrogen-peroxide oxidoreductase, encoded by ACPL_3139 or ACPL_3148 or ACPL_8199.
- ATP C10H12N5O13P3 + CoA + H+ + Propionate (n-C3:0) => AMP C10H12N5O7P + Propanoyl-CoA + Diphosphate in the cytosol. Propanoate:CoA ligase (AMP-forming)(two step), encoded by ACPL_473 or ACPL_7032.
- ATP C10H12N5O13P3 + CoA + Propionate (n-C3:0) => ADP C10H12N5O10P2 + Phosphate + Propanoyl-CoA in the cytosol. Propanoate CoA ligase ADP-forming, encoded by ACPL_2516 or ACPL_473 or ACPL_7032.
- btd-RR + NAD+ <=> R Acetoin + H+ + NADH in the cytosol. R-Butane-2 3-diol NAD oxidoreductase, encoded by ACPL_2176.
- butad + NAD+ <=> actn + H+ + NADH in the cytosol. S S-Butane-2 3-diol NAD oxidoreductase, encoded by ACPL_2176.
- H2O + mi4p-D => H+ + Myo-Inositol + Phosphate in the cytosol. myo-Inositol 4-phosphate phosphahydrolase, encoded by ACPL_2458 or ACPL_6601 or ACPL_7113.
- H2O + tur => D-Fructose + glc-D in the cytosol. Oligo-1,6-glucosidase, encoded by ACPL_6822.
- Alpha L Arabinan C15H24O12 + 2 H2O <=> 3 arab-L in the cytosol. alpha-N-arabinofuranosidase, encoded by ACPL_5518 or ACPL_7016.
- arab-L <=> rbl-L in the cytosol. L-Arabinose ketol-isomerase, encoded by ACPL_5120 or ACPL_5441.
- ATP C10H12N5O13P3 + rbl-L <=> ADP C10H12N5O10P2 + ru5p-L in the cytosol. ATP L-ribulose 5-phosphotransferase, encoded by ACPL_4770.
- H2O + pser-L => H+ + Phosphate + ser-L in the cytosol. L-O-Phosphoserine phosphohydrolase, encoded by ACPL_381 or ACPL_476.
- H2O + pser-D => H+ + Phosphate + ser-D in the cytosol. D-O-Phosphoserine phosphohydrolase, encoded by ACPL_381.
- L-Aspartate 4-semialdehyde + H+ + NADPH => hom-L + NADP+ in the cytosol. homoserine dehydrogenase, encoded by ACPL_7477.
- ATP C10H12N5O13P3 + hom-L => ADP C10H12N5O10P2 + O-Phospho-L-homoserine in the cytosol. ATP L-homoserine O-phosphotransferase, encoded by ACPL_7471.
- H2O + O-Phospho-L-homoserine => H+ + Phosphate + thr-L in the cytosol. O-Phospho-L-homoserine phospho-lyase adding water, encoded by ACPL_3844 or ACPL_7475 or ACPL_7989.
- 3-Carboxy-3-hydroxy-4-methylpentanoate <=> 2-Isopropylmaleate + H2O in the cytosol. 3-isopropylmalate/(R)-2-methylmalate dehydratase (leuC and leuD), encoded by ACPL_7347 and ACPL_7346.
- 2-Isopropylmaleate + H2O <=> 3-Carboxy-2-hydroxy-4-methylpentanoate in the cytosol. 3-isopropylmalate/(R)-2-methylmalate dehydratase (leuC and leuD), encoded by ACPL_7347 and ACPL_7346.
- 3-Carboxy-2-hydroxy-4-methylpentanoate + NAD+ => 3-Carboxy-4-methyl-2-oxopentanoate + H+ + NADH in the cytosol. 3-isopropylmalate dehydrogenase (leuB), encoded by ACPL_7366.
- 3-Carboxy-4-methyl-2-oxopentanoate + H+ => 4-Methyl-2-oxopentanoate + CO2 in the cytosol. 2-Oxo-4-methyl-3-carboxypentanoate decarboxylation, no gene assigned.
- r2mmal => H2O + mema in the cytosol. 3-isopropylmalate/(R)-2-methylmalate dehydratase, encoded by ACPL_7347 and ACPL_7346.
- H2O + mema => ery3mem in the cytosol. 3-isopropylmalate/(R)-2-methylmalate dehydratase, encoded by ACPL_7347 and ACPL_7346.
- ery3mem + NAD+ => 2-Oxobutanoate + CO2 + NADH in the cytosol. 3-isopropylmalate dehydrogenase, encoded by ACPL_7366.
- L 2 Aminoadipate 6 semialdehyde => H2O + H+ + 2,3,4,5-Tetrahydropyridine-2-carboxylate in the cytosol. 2-Aminoadipate 6-semialdehyde, encoded by peg_._0.
- 6-Amino-2-oxohexanoate => Delta1-Piperideine-2-carboxylate + H2O + H+ in the cytosol. 6-Amino-2-oxohexanoate cyclation, encoded by peg_._0.
- amoplate => H2O + H+ + 2,3,4,5-Tetrahydrodipicolinate in the cytosol. rxn03012, encoded by peg_._0.
- dprol + O2 => Hydrogen peroxide + pycblate in the cytosol. D-Proline oxygen oxidoreductase deaminating, encoded by ACPL_1689.
- cpro + O2 => Hydrogen peroxide + phclate in the cytosol. cis-4-Hydroxy-D-proline oxygen oxidoreductase deaminating, encoded by ACPL_1689.
- L 4 Hydroxyglutamate semialdehyde + H2O + NAD+ => 4-Hydroxy-L-glutamate + 2 H+ + NADH in the cytosol. 1-pyrroline-5-carboxylate dehydrogenase/proline dehydrogenase, encoded by ACPL_7874.
- H2O + 1-(5-Phosphoribosyl)-ATP => Diphosphate + 1-(5-Phosphoribosyl)-AMP in the cytosol. phosphoribosyl-ATP pyrophosphohydrolase / phosphoribosyl-AMP cyclohydrolase (hisIE), encoded by ACPL_1802.
- H2O + 1-(5-Phosphoribosyl)-AMP => 1-(5-Phosphoribosyl)-5-[(5-phosphoribosylamino)methylideneamino]imidazole-4-carboxamide in the cytosol. phosphoribosyl-ATP pyrophosphohydrolase / phosphoribosyl-AMP cyclohydrolase (hisIE), encoded by ACPL_1802.
- 1-(5-Phosphoribosyl)-5-[(5-phosphoribosylamino)methylideneamino]imidazole-4-carboxamide => 5-[(5-phospho-1-deoxyribulos-1-ylamino)methylideneamino]-1-(5-phosphoribosyl)imidazole-4-carboxamide in the cytosol. phosphoribosylformimino-5-aminoimidazole carboxamide ribotide isomerase, encoded by ACPL_1784.
- H2O + Imidazole 4 acetaldehyde C5H7N2O + NAD+ => 2 H+ + Imidazole 4 acetate C5H6N2O2 + NADH in the cytosol. Imidazole acetaldehyde NAD oxidoreductase, encoded by ACPL_7230 or (ACPL_1056 and ACPL_7756) or ACPL_1056.
- oxeate <=> hhdate in the cytosol. rxn02885, encoded by ACPL_4160.
- coedate + H+ => CO2 + hhdate in the cytosol. 5-Oxopent-3-ene-1 2 5-tricarboxylate carboxy-lyase, encoded by ACPL_4160.
- 4 Fumarylacetoacetate + H2O => Acetoacetate + Fumarate + H+ in the cytosol. Fumarylacetoacetase, encoded by ACPL_2072.
- cpd-659 + NAD+ => CO2 + NADH + tyr-L in the cytosol. L-arogenate NAD oxidoreductase, encoded by ACPL_8142.
- cpd-659 + NADP+ => CO2 + NADPH + tyr-L in the cytosol. L-arogenate NAD oxidoreductase, encoded by ACPL_8142.
- ATP C10H12N5O13P3 + Shikimate <=> ADP C10H12N5O10P2 + Shikimate 5-phosphate in the cytosol. ATP shikimate 3-phosphotransferase, encoded by ACPL_6484.
- H2O + O2 + Phenethylamine => Hydrogen peroxide + Ammonium + Phenylacetaldehyde in the cytosol. Phenethylamine:oxygen oxidoreductase, encoded by ACPL_3926.
- H2O + NAD+ + Phenylacetaldehyde => H+ + NADH + Phenylacetic acid in the cytosol. phenylpyruvate decarboxylase, encoded by ACPL_2655.
- H+ + tartr-L => CO2 + (R)-Glycerate in the cytosol. tartrate decarboxylase, encoded by ACPL_7366.
- 3-Sulfino-L-alanine + H+ => CO2 + htaur in the cytosol. 3-Sulfino-L-alanine carboxy-lyase, encoded by ACPL_4149.
- 3 H+ + 3 NADPH + selt => 3 H2O + 3 NADP+ + Selenide in the cytosol. thioredoxin reductase (NADPH), encoded by ACPL_8371 or ACPL_1461.
- ATP C10H12N5O13P3 + H2O + Selenide <=> AMP C10H12N5O7P + 2 H+ + Phosphate + Selenophosphate in the cytosol. ATP selenide water phosphotransferase, encoded by ACPL_5750.
- L-Cysteate + H+ => CO2 + Taurine in the cytosol. 3-Sulfo-L-alanine carboxy-lyase (taurine-forming), encoded by ACPL_4149.
- 3R 3 Hydroxybutanoyl acyl carrier protein => But 2 enoyl acyl carrier protein + H2O in the cytosol. rxsp0445, no gene assigned.
- But 2 enoyl acyl carrier protein + H+ + NADPH => c40acp + NADP+ in the cytosol. Butyryl-acyl-carrier protein malonyl-CoA, encoded by ACPL_5734.
- 3 Hydroxyhexanoyl acp => Trans Hex 2 enoyl acp + H2O in the cytosol. rxsp0449, no gene assigned.
- Trans Hex 2 enoyl acp + H+ + NADPH => c60acp + NADP+ in the cytosol. Hexanoyl-acyl-carrier protein oxoacyl- and enoyl-reducing and, encoded by ACPL_5734.
- 3 Hydroxyoctanoyl acyl carrier protein => Trans Oct 2 enoyl acp + H2O in the cytosol. rxsp0453, no gene assigned.
- Trans Oct 2 enoyl acp + H+ + NADPH => c80acp + NADP+ in the cytosol. Octanoyl-acyl-carrier protein malonyl-CoA, encoded by ACPL_5734.
- 3R 3 Hydroxydecanoyl acyl carrier protein => Trans Dec 2 enoyl acyl carrier protein + H2O in the cytosol. rxsp0457, no gene assigned.
- Trans Dec 2 enoyl acyl carrier protein + H+ + NADPH => c100acp + NADP+ in the cytosol. Decanoyl-acyl-carrier protein malonyl-CoA, encoded by ACPL_5734.
- 3 Hydroxydodecanoyl acyl carrier protein => Trans Dodec 2 enoyl acyl carrier protein + H2O in the cytosol. rxsp0461, no gene assigned.
- Trans Dodec 2 enoyl acyl carrier protein + H+ + NADPH => c120acp + NADP+ in the cytosol. Dodecanoyl-acyl-carrier protein malonyl-CoA, encoded by ACPL_5734.
- 3R 3 Hydroxytetradecanoyl acyl carrier protein => H2O + tmrs2eacp in the cytosol. rxsp0465, no gene assigned.
- H+ + NADPH + tmrs2eacp => c140acp + NADP+ in the cytosol. Tetradecanoyl-acyl-carrier protein malonyl-CoA, encoded by ACPL_5734.
- 3R 3 Hydroxypalmitoyl acyl carrier protein => H2O + tpalm2eacp in the cytosol. rxsp0469, no gene assigned.
- H+ + NADPH + tpalm2eacp => c160acp + NADP+ in the cytosol. Hexadecanoyl-acyl-carrier protein malonyl-CoA, encoded by ACPL_5734.
- ATP C10H12N5O13P3 + CoA + H+ + Hexanoate (n-C6:0) => AMP C10H12N5O7P + Hexanoyl-CoA (n-C6:0CoA) + Diphosphate in the cytosol. acylCoA synthases, encoded by ACPL_1791 or ACPL_4548.
- ATP C10H12N5O13P3 + CoA + H+ + Octanoate (n-C8:0) => AMP C10H12N5O7P + Octanoyl-CoA (n-C8:0CoA) + Diphosphate in the cytosol. acylCoA synthases, encoded by ACPL_1791 or ACPL_4548.
- FAD + Octanoyl-CoA (n-C8:0CoA) => FADH2 + Trans-Oct-2-enoyl-CoA in the cytosol. acyl-CoA dehydrogenase, encoded by ACPL_978 or ACPL_2420 or ACPL_149 or ACPL_7666 or ACPL_7667.
- (S)-3-Hydroxyoctanoyl-CoA <=> H2O + Trans-Oct-2-enoyl-CoA in the cytosol. S-Hydroxyoctanoyl-CoA hydro-lyase, encoded by ACPL_1890 or ACPL_2436 or ACPL_4506 or ACPL_7091 or ACPL_7403 or ACPL_7846.
- H+ + NADH + Trans-Oct-2-enoyl-CoA => NAD+ + Octanoyl-CoA (n-C8:0CoA) in the cytosol. acyl-CoA dehydrogenase octanoyl-CoA, encoded by ACPL_2814 or ACPL_4679 or ACPL_978.
- ATP C10H12N5O13P3 + CoA + Decanoate (n-C10:0) + H+ => AMP C10H12N5O7P + Decanoyl CoA C31H50N7O17P3S + Diphosphate in the cytosol. acylCoA synthases, encoded by ACPL_1791 or ACPL_4548.
- Decanoyl CoA C31H50N7O17P3S + FAD => Trans-Dec-2-enoyl-CoA + FADH2 in the cytosol. acyl-CoA dehydrogenase, encoded by ACPL_978 or ACPL_2420 or ACPL_149 or ACPL_7666 or ACPL_7667.
- 3hdccoa <=> Trans-Dec-2-enoyl-CoA + H2O in the cytosol. S-Hydroxydecanoyl-CoA hydro-lyase, encoded by ACPL_1890 or ACPL_2436 or ACPL_4506 or ACPL_7091 or ACPL_7403 or ACPL_7846.
- Trans-Dec-2-enoyl-CoA + H+ + NADH => Decanoyl CoA C31H50N7O17P3S + NAD+ in the cytosol. acyl-CoA dehydrogenase decanoyl-CoA, encoded by ACPL_2814 or ACPL_4679 or ACPL_978.
- ATP C10H12N5O13P3 + Dihydroxyacetone => ADP C10H12N5O10P2 + Dihydroxyacetone phosphate in the cytosol. dihydroxyacetone kinase, encoded by ACPL_5490.
- FADH2 + 0.5 O2 + thcoa => ehcoa + FAD in the cytosol. salicylate hydroxylase/hexenoyl-CoA monooxygenase, encoded by ACPL_6577.
- l4hmacid + 0.5 O2 => 4hpgle + H2O in the cytosol. glycolate oxidase/4-hydroxymandelate oxidase, encoded by ACPL_1974.
- H+ + mth2eyacp + NADPH => mhylacp + NADP+ in the cytosol. 4-methyl-trans-hex-2-enoyl-ACP NADP oxidoreductase A-specific, encoded by ACPL_5734.
- H+ + mtoeacp + NADPH => motylacp + NADP+ in the cytosol. 6-methyl-trans-oct-2-enoyl-ACP NADP oxidoreductase A-specific, encoded by ACPL_5734.
- H+ + mtdeacp + NADPH => mdcacp + NADP+ in the cytosol. 8-methyl-trans-dec-2-enoyl-ACP NADP oxidoreductase A-specific, encoded by ACPL_5734.
- 10mtdeacp + H+ + NADPH => mdcylacp + NADP+ in the cytosol. 10-methyl-trans-dodec-2-enoyl-ACP NADP oxidoreductase A-specific, encoded by ACPL_5734.
- H+ + mtheacp + NADPH => 5mhacp + NADP+ in the cytosol. 5-methyl-trans-hex-2-enoyl-ACP NADP oxidoreductase A-specific, encoded by ACPL_5734.
- H+ + mtoeacp + NADPH => motacp + NADP+ in the cytosol. 7-methyl-trans-oct-2-enoyl-ACP NADP oxidoreductase A-specific, encoded by ACPL_5734.
- H+ + mtdeacp + NADPH => mdcaylacp + NADP+ in the cytosol. 9-methyl-trans-dec-2-enoyl-ACP NADP oxidoreductase A-specific, encoded by ACPL_5734.
- 11mtdeacp + H+ + NADPH => mddacp + NADP+ in the cytosol. 11-methyl-trans-dodec-2-enoyl-ACP NADP oxidoreductase A-specific, encoded by ACPL_5734.
- H+ + methdeacp + NADPH => mehdacp + NADP+ in the cytosol. 15-methyl-trans-hexa-dec-2-enoyl-ACP NADP oxidoreductase A-specific, encoded by ACPL_5734.
- 6mtheacp + H+ + NADPH => mhtacp + NADP+ in the cytosol. 6-methyl-trans-hept-2-enoyl-ACP NADP oxidoreductase A-specific, encoded by ACPL_5734.
- H+ + mtn2eacp + NADPH => mnoacp + NADP+ in the cytosol. 8-methyl-trans-non-2-enoyl-ACP NADP oxidoreductase A-specific, encoded by ACPL_5734.
- H+ + mtueacp + NADPH => mudylacp + NADP+ in the cytosol. 10-methyl-trans-undec-2-enoyl-ACP NADP oxidoreductase A-specific, encoded by ACPL_5734.
- H+ + NADPH + to2eacp => NADP+ + ocaylacp in the cytosol. Octodecanoyl-ACP NADP oxidoreductase A-specific, encoded by ACPL_5734.
- Hydroxymethylglutaryl CoA C27H39N7O20P3S => Acetoacetate + Acetyl-CoA in the cytosol. hydroxymethylglutaryl-CoA lyase, encoded by ACPL_145.
- GTP C10H12N5O14P3 + 3 H2O => 2,5-Diamino-6-(ribosylamino)-4-(3H)-pyrimidinone 5'-phosphate + Formate + H+ + Diphosphate in the cytosol. GTP 7 8-8 9-dihydrolase pyrophosphate-forming, encoded by ACPL_3070 or ACPL_3167 or ACPL_676 or ACPL_6454.
- 2,5-Diamino-6-(ribosylamino)-4-(3H)-pyrimidinone 5'-phosphate + H2O + H+ => 5-Amino-6-(5'-phosphoribosylamino)uracil + Ammonium in the cytosol. diaminohydroxyphosphoribosylaminopyrimidine deaminase, encoded by ACPL_6456.
- 5-Amino-6-(5'-phosphoribitylamino)uracil + NADP+ <=> 5-Amino-6-(5'-phosphoribosylamino)uracil + H+ + NADPH in the cytosol. 5-amino-6-5-phosphoribitylaminouracil NADP 1'-oxidoreductase, encoded by ACPL_3069 or ACPL_6456.
- 5-Amino-6-(5'-phosphoribitylamino)uracil + H2O => 4-(1-D-Ribitylamino)-5-aminouracil + H+ + Phosphate in the cytosol. no name, encoded by ACPL_7865.
- H2O + O2 + Pyridoxamine <=> Hydrogen peroxide + Ammonium + Pyridoxal in the cytosol. Pyridoxamine:oxygen oxidoreductase, encoded by ACPL_1809 or ACPL_550 or ACPL_2122.
- ATP C10H12N5O13P3 + Pyridoxal => ADP C10H12N5O10P2 + Pyridoxal 5'-phosphate in the cytosol. ATP pyridoxal 5'-phosphotransferase, encoded by ACPL_3293.
- H2O + O-Phospho-4-hydroxy-L-threonine => 4-Hydroxy-L-threonine + H+ + Phosphate in the cytosol. O-Phospho-4-hydroxy-L-threonine phospho-lyase adding water, encoded by ACPL_3844 or ACPL_7475 or ACPL_7989.
- ATP C10H12N5O13P3 + Pyridoxamine => ADP C10H12N5O10P2 + Pyridoxamine 5'-phosphate in the cytosol. pyridoxine kinase, encoded by ACPL_822.
- H2O + O2 + Pyridoxamine 5'-phosphate => Hydrogen peroxide + Ammonium + Pyridoxal 5'-phosphate in the cytosol. Pyridoxamine-5'-phosphate oxygen oxidoreductase deaminating, encoded by ACPL_1809 or ACPL_1809 or ACPL_550.
- amopbut-L + H+ => ampophate + CO2 in the cytosol. rxn05116, no gene assigned.
- ATP C10H12N5O13P3 + NAD+ => ADP C10H12N5O10P2 + NADP+ in the cytosol. ATP NAD 2'-phosphotransferase, encoded by ACPL_6354 or ACPL_6857.
- H2O + Nicotinamide => Nicotinate + Ammonium in the cytosol. Nicotinamide amidohydrolase, encoded by ACPL_1161 or ACPL_3603.
- NAD+ + NADPH <=> NADH + NADP+ in the cytosol. NADPH NAD oxidoreductase B-specific, encoded by ACPL_2465 and ACPL_2467 and ACPL_2468.
- ATP C10H12N5O13P3 + Pantetheine => ADP C10H12N5O10P2 + Pantetheine 4'-phosphate in the cytosol. pantetheine kinase, encoded by ACPL_8059.
- GTP C10H12N5O14P3 + H2O => H+ + Diphosphate + precz in the cytosol. molybdenum cofactor biosynthesis protein, encoded by ACPL_8321 or ACPL_8333.
- GTP C10H12N5O14P3 + H2O => 2-Amino-4-hydroxy-6-(erythro-1,2,3-trihydroxypropyl)dihydropteridine triphosphate + Formate + H+ in the cytosol. GTP 7 8-8 9-dihydrolase, encoded by ACPL_8089.
- 2-Amino-4-hydroxy-6-(erythro-1,2,3-trihydroxypropyl)dihydropteridine triphosphate + 3 H2O => Dihydroneopterin + 3 H+ + 3 Phosphate in the cytosol. 2-Amino-4-hydroxy-6-erythro-1 2 3-trihydroxypropyl, encoded by ACPL_6867.
- Dihydroneopterin => 6-hydroxymethyl dihydropterin + Glycolaldehyde in the cytosol. 2-Amino-4-hydroxy-6-D-erythro-1 2 3-trihydroxypropyl-7 8-, encoded by ACPL_8078.
- 6-hydroxymethyl dihydropterin + ATP C10H12N5O13P3 => 6-hydroxymethyl-dihydropterin pyrophosphate + AMP C10H12N5O7P in the cytosol. ATP:2-amino-4-hydroxy-6-hydroxymethyl-7,8-dihydropteridine, encoded by ACPL_8077.
- 2-Amino-4-hydroxy-6-(erythro-1,2,3-trihydroxypropyl)dihydropteridine triphosphate + H2O => Dihydroneopterin monophosphate + Diphosphate in the cytosol. ATP-dependent DNA helicase, encoded by ACPL_2506 or ACPL_3072 or ACPL_7179.
- Dihydroneopterin monophosphate + H2O => Dihydroneopterin + H+ + Phosphate in the cytosol. ATP-dependent DNA helicase, encoded by ACPL_2506 or ACPL_3072 or ACPL_7179.
- 10-Formyltetrahydrofolate + H2O => Formate + H+ + 5,6,7,8-Tetrahydrofolate in the cytosol. 10-Formyltetrahydrofolate amidohydrolase, encoded by ACPL_2087.
- 10-Formyltetrahydrofolate + H+ <=> H2O + 5,10-Methenyltetrahydrofolate in the cytosol. methylenetetrahydrofolate dehydrogenase (NADP + ) / methenyltetrahydrofolate cyclohydrolase, encoded by ACPL_7100.
- H2O + 5,10-Methenyltetrahydrofolate => 5-Formyltetrahydrofolate + H+ in the cytosol. aminomethyltransferase, encoded by ACPL_1621.
- 5-Formyltetrahydrofolate + ATP C10H12N5O13P3 => ADP C10H12N5O10P2 + 5,10-Methenyltetrahydrofolate + Phosphate in the cytosol. 5-Formyltetrahydrofolate cyclo-ligase ADP-forming, encoded by ACPL_7813.
- 10-Formyltetrahydrofolate + L-Methionyl-tRNA (Met) => N-Formylmethionyl-tRNA + H+ + 5,6,7,8-Tetrahydrofolate in the cytosol. L-methionyl-tRNA N-formyltransferase, encoded by ACPL_6463.
- 2 5-Amino-4-oxopentanoate => 2 H2O + H+ + Porphobilinogen in the cytosol. 5-Aminolevulinate hydro-lyase(adding 5-aminolevulinate|porphobilinogen synthase, encoded by ACPL_7860.
- H2O + 4 Porphobilinogen => Hydroxymethylbilane + 4 Ammonium in the cytosol. hydroxymethylbilane synthase, encoded by ACPL_7862.
- Hydroxymethylbilane <=> H2O + Uroporphyrinogen III in the cytosol. Hydroxymethylbilane hydro-lyasecyclizing, encoded by ACPL_7861.
- 4 H+ + Uroporphyrinogen III => 4 CO2 + Coproporphyrinogen III in the cytosol. uroporphyrinogen decarboxylase, encoded by ACPL_7086.
- Hydroxymethylbilane => H2O + Uroporphyrinogen I in the cytosol. spontaneous, no gene assigned.
- 4 H+ + Uroporphyrinogen I => 4 CO2 + Coproporphyrinogen I in the cytosol. uroporphyrinogen decarboxylase, encoded by ACPL_7086.
- ATP C10H12N5O13P3 + Cobinamide => Adenosyl cobinamide + Inorganic triphosphate in the cytosol. ATP cobinamide Cobeta-adenosyltransferase, encoded by ACPL_5303 or ACPL_7439.
- Cobalt-precorrin 6 + H+ + NADPH <=> Cobalt-dihydro-precorrin 6 + NADP+ in the cytosol. precorrin-6A reductase, encoded by ACPL_6995.
- H+ + L-Threonine O-3-phosphate => D-1-Aminopropan-2-ol O-phosphate + CO2 in the cytosol. L-threonine-O-3-phosphate carboxy-lyase, encoded by ACPL_1304.
- 3-Octaprenyl-4-hydroxybenzoate + H+ => 2-Octaprenylphenol + CO2 in the cytosol. 3-octaprenyl-4-hydroxybenzoate carboxy-lyase, encoded by ACPL_411 or ACPL_413.
- 2-Octaprenylphenol + H+ + NADPH + O2 => 2-Octaprenyl-6-hydroxyphenol + H2O + NADP+ in the cytosol. ubiquinone biosynthesis protein, encoded by ACPL_7606 or ACPL_4463.
- AMP C10H12N5O7P + H2O => Adenosine + H+ + Phosphate in the cytosol. Adenosine 5'-monophosphate phosphohydrolase, encoded by ACPL_680 or ACPL_888.
- AMP C10H12N5O7P + ATP C10H12N5O13P3 <=> 2 ADP C10H12N5O10P2 in the cytosol. ATP AMP phosphotransferase, encoded by ACPL_6377 or ACPL_803.
- GTP C10H12N5O14P3 + H2O => GMP C10H12N5O8P + Diphosphate in the cytosol. dITP/XTP pyrophosphatase, encoded by ACPL_1172.
- ATP C10H12N5O13P3 + GDP C10H12N5O11P2 <=> ADP C10H12N5O10P2 + GTP C10H12N5O14P3 in the cytosol. nucleoside-diphosphate kinase, encoded by ACPL_1365.
- ATP C10H12N5O13P3 => CAMP + Diphosphate in the cytosol. ATP pyrophosphate-lyase cyclizing, encoded by ACPL_6712 or ACPL_8108.
- ATP C10H12N5O13P3 + H2O => ADP C10H12N5O10P2 + H+ + Phosphate in the cytosol. ATP phosphohydrolase protein-secreting, encoded by peg_._0.
- ATP C10H12N5O13P3 + DAMP C10H12N5O6P <=> ADP C10H12N5O10P2 + DADP C10H12N5O9P2 in the cytosol. ATP AMP phosphotransferase, encoded by ACPL_6377 or ACPL_803.
- ATP C10H12N5O13P3 + DADP C10H12N5O9P2 => ADP C10H12N5O10P2 + DATP C10H12N5O12P3 in the cytosol. nucleoside-diphosphate kinase, encoded by ACPL_1365.
- DAMP C10H12N5O6P + H2O <=> dad-2 + H+ + Phosphate in the cytosol. 2'-Deoxyadenosine 5'-monophosphate phosphohydrolase, encoded by ACPL_680 or ACPL_888.
- dad-2 + H2O + H+ => Deoxyinosine + Ammonium in the cytosol. Deoxyadenosine aminohydrolase, encoded by ACPL_5523 or ACPL_6558 or ACPL_7764.
- ADPribose + H2O => AMP C10H12N5O7P + Alpha-D-Ribose 5-phosphate in the cytosol. ADPribose ribophosphohydrolase, encoded by ACPL_3671 or ACPL_6345.
- 2',3'-Cyclic AMP + H2O <=> 3 AMP C10H12N5O7P in the cytosol. 2' 3'-Cyclic AMP 3'-nucleotidohydrolase, encoded by ACPL_1505.
- 2',3'-Cyclic GMP + H2O <=> Guanosine 3 phosphate C10H12N5O8P in the cytosol. 2' 3'-Cyclic GMP 3'-nucleotidohydrolase, encoded by ACPL_1505.
- H2O + hdoxat => H+ + houdicbte in the cytosol. hydroxyisourate hydrolase, encoded by ACPL_6613.
- H+ + houdicbte => Allantoin + CO2 in the cytosol. rxn04456, encoded by peg_._0.
- H+ + houdicbte => altion + CO2 in the cytosol. rxn04457, no gene assigned.
- H2O + XTP => Diphosphate + Xanthosine 5'-phosphate in the cytosol. dITP/XTP pyrophosphatase, encoded by ACPL_1172.
- ATP C10H12N5O13P3 + GTP C10H12N5O14P3 => AMP C10H12N5O7P + Guanosine 3'-diphosphate 5'-triphosphate in the cytosol. GTP pyrophosphokinase, encoded by ACPL_6528 or ACPL_4785.
- Guanosine 3'-diphosphate 5'-triphosphate + H2O => gdpdp + H+ + Phosphate in the cytosol. guanosine 3'-diphosphate 5'-triphosphate 5'-phosphohydrolase, encoded by ACPL_937.
- ATP C10H12N5O13P3 + DIDP; 2'-deoxyinosine-5'-diphosphate(3-) => ADP C10H12N5O10P2 + DITP(4-) in the cytosol. nucleoside-diphosphate kinase, encoded by ACPL_1365.
- DITP(4-) + H2O => DIMP + Diphosphate in the cytosol. dITP/XTP pyrophosphatase, encoded by ACPL_1172.
- UppppU + H2O => UMP C9H11N2O9P + UTP C9H11N2O15P3 in the cytosol. P1 P4-Bis5'-nucleosyl-tetraphosphate nucleotidohydrolase, encoded by ACPL_963.
- 2',3'-Cyclic UMP + H2O <=> 3 UMP C9H11N2O9P in the cytosol. 2' 3'-Cyclic UMP 3'-nucleotidohydrolase, encoded by ACPL_1505.
- 2',3'-Cyclic CMP + H2O <=> 3 CMP C9H12N3O8P in the cytosol. 2' 3'-Cyclic CMP 3'-nucleotidohydrolase, encoded by ACPL_1505.
- ATP C10H12N5O13P3 + H2O => AMP C10H12N5O7P + Diphosphate in the cytosol. ucleoside triphosphate pyrophosphohydrolase, encoded by ACPL_929.
- ATP C10H12N5O13P3 + CDP C9H12N3O11P2 => ADP C10H12N5O10P2 + CTP C9H12N3O14P3 in the cytosol. nucleoside-diphosphate kinase, encoded by ACPL_1365.
- H2O + Diphosphate => 2 H+ + 2 Phosphate in the cytosol. Pyrophosphate phosphohydrolase, encoded by ACPL_8095.
- ATP C10H12N5O13P3 + H+ + Phosphate => ADP C10H12N5O10P2 + Diphosphate in the cytosol. polyphosphate kinase, encoded by ACPL_7342.
- H+ + NADH + Ubiquinone-8 => NAD+ + Ubiquinol-8 in the cytosol. NADH dehydrogenase ubiquinone-8, encoded by ACPL_589 or ACPL_5557 or ACPL_945.
- FADH2 + Ubiquinone-8 <=> FAD + Ubiquinol-8 in the cytosol. succinate dehyrdogenase, encoded by (ACPL_1721 and ACPL_1722) or ACPL_5619 or (ACPL_7654 and ACPL_7655).
- mthtp + rcof420 <=> cof420 + mhmpt in the cytosol. 5 10-Methylenetetrahydromethanopterin coenzyme-F420 oxidoreductase, encoded by ACPL_6050 or ACPL_7243.
- CO2 + H2O => H+ + Bicarbonate in the cytosol. Carbonic acid hydro-lyase, encoded by ACPL_1517 or ACPL_4101.
- 2 ATP C10H12N5O13P3 + Bicarbonate + Ammonium => 2 ADP C10H12N5O10P2 + Carbamoyl phosphate + H+ + Phosphate in the cytosol. carbamoyl-phosphate synthase (carA:carB), encoded by ACPL_6475 and ACPL_6474.
- 5 H+ + 3 NADH + Nitrite => 2 H2O + 3 NAD+ + Ammonium in the cytosol. ammonium-hydroxide NADP oxidoreductase, encoded by ACPL_2465 and ACPL_2467 and ACPL_2468.
- 5 H+ + 3 NADPH + Nitrite => 2 H2O + 3 NADP+ + Ammonium in the cytosol. ammonium-hydroxide NADP oxidoreductase, encoded by ACPL_1427 and ACPL_1428.
- ATP C10H12N5O13P3 + GTP C10H12N5O14P3 + H2O + Sulfate => Adenosine 5'-phosphosulfate + GDP C10H12N5O11P2 + Phosphate + Diphosphate in the cytosol. Sulfate adenyltransferase, encoded by ACPL_6475 and ACPL_6474.
- ATP C10H12N5O13P3 + H+ + Sulfate <=> Adenosine 5'-phosphosulfate + Diphosphate in the cytosol. Sulfate adenyltransferase, encoded by (ACPL_7782 and ACPL_7783) or ACPL_915.
- Adenosine 5'-phosphosulfate + ATP C10H12N5O13P3 => ADP C10H12N5O10P2 + 3'-Phosphoadenylyl sulfate in the cytosol. adenylylsulfate kinase, encoded by ACPL_915.
- H2O + 3'-Phosphoadenylyl sulfate => Adenosine 5'-phosphosulfate + H+ + Phosphate in the cytosol. 3'-Phospho-5'-adenylyl sulfate 3'-phosphohydrolase, encoded by ACPL_7784.
- acar + Maltotriose => com4b + Maltose in the extracellular space. acarviose transferase, encoded by ACPL_3684.
- acar + Maltose => acarmalt + H2O in the extracellular space. acarviose transferase, encoded by ACPL_3684.
- 5 H2O + Starch C12H20O10 => 6 glc-D in the extracellular space. Alpha-amylase, encoded by ACPL_3683 and ACPL_3663.
- acar + glc-D => com2 + Maltose in the extracellular space. acarviose transferase, encoded by ACPL_3684.
- acar + glc-D => acarglc + H2O in the extracellular space. acarviose transferase, encoded by ACPL_3684.
- acar + Sucrose => acarsucr + H2O in the extracellular space. acarviose transferase, encoded by ACPL_3684.
- acar + Maltotriose => acarmalttr + H2O in the extracellular space. acarviose transferase, encoded by ACPL_3684.
- acar + Maltohexaose => acarmalthx + H2O in the extracellular space. acarviose transferase, encoded by ACPL_3684.
- acarglc + ATP C10H12N5O13P3 + H+ => acarglc7p + ADP C10H12N5O10P2 + H2O in the cytosol. acarglc transport via ABC system, encoded by ACPL_3675.
- acarglc7p + 2 H2O => acar7p + glc-D + 2 H+ in the cytosol. acarbose 4-alpha-glucanotransferase, encoded by ACPL_3674.
- acarmalt + ATP C10H12N5O13P3 => acarmalt7p + ADP C10H12N5O10P2 + H+ in the cytosol. acarmalt transport via ABC system, encoded by ACPL_3675.
- acarmalt7p + H2O => acar7p + Maltose in the cytosol. acarbose 4-alpha-glucanotransferase, encoded by ACPL_3674.
- H2O + Maltose => 2 glc-D in the cytosol. alpha-D-Glucoside glucohydrolase, encoded by ACPL_1259 or ACPL_1259 or ACPL_3663 or ACPL_3683 or ACPL_6399 or ACPL_6822 or ACPL_6838.
- ATP C10H12N5O13P3 + Maltose <=> ADP C10H12N5O10P2 + Alpha-maltose 1-phosphate in the cytosol. alpha-maltose 1-phosphotransferase, encoded by ACPL_5331.
- acarsucr + ATP C10H12N5O13P3 => acarsucr7p + ADP C10H12N5O10P2 + H+ in the cytosol. acarsucr transport via ABC system, encoded by ACPL_3675.
- acarsucr7p + H2O => acar7p + Sucrose in the cytosol. acarbose 4-alpha-glucanotransferase, encoded by ACPL_3674.
- acarmalttr + ATP C10H12N5O13P3 => acarmalttr7p + ADP C10H12N5O10P2 + H+ in the cytosol. acarmalttr transport via ABC system, encoded by ACPL_3675.
- acarmalttr7p + H2O => acar7p + Maltotriose in the cytosol. acarbose 4-alpha-glucanotransferase, encoded by ACPL_3674.
- acarmalthx + ATP C10H12N5O13P3 => acarmalthx7p + ADP C10H12N5O10P2 + H+ in the cytosol. acarmalthx transport via ABC system, encoded by ACPL_3675.
- acarmalthx7p + H2O => acar7p + Maltohexaose in the cytosol. acarbose 4-alpha-glucanotransferase, encoded by ACPL_3674.
- H2O + nphap => 4hyne + H+ + Phosphate in the cytosol. 4-Nitrophenyl phosphate phosphohydrolase, encoded by ACPL_6867.
- Aniline + 3 H+ + O2 => Catechol + Ammonium in the cytosol. R07700, encoded by ACPL_1211.
- 2-Hydroxymuconate <=> 4-oxalocrotonate in the cytosol. 4-oxalocrotonate tautomerase, encoded by ACPL_4254.
- 2c25dho <=> 3cmuc + H+ in the cytosol. 2-Carboxy-2 5-dihydro-5-oxofuran-2-acetate lyase decyclizing, encoded by ACPL_2369.
- 2c25dho + H+ => 5-Oxo-4,5-dihydrofuran-2-acetate + CO2 in the cytosol. 4-Carboxymuconolactone carboxy-lyase, encoded by ACPL_4034.
- 5-Oxo-4,5-dihydrofuran-2-acetate + H2O => 3oxadp + H+ in the cytosol. 4-Carboxymethylbut-3-en-4-olide enol-lactonohydrolase, encoded by ACPL_2370 or ACPL_4466 or ACPL_7946.
- 4-Hydroxybenzoate + H+ + NADPH + O2 => 3,4-Dihydroxybenzoate + H2O + NADP+ in the cytosol. 4-hydroxybenzoate 3-monooxygenase, encoded by ACPL_2365.
- 3,4-Dihydroxybenzoate + O2 => 3cmuc + 2 H+ in the cytosol. Protocatechuate oxygen 3 4-oxidoreductase decyclizing, encoded by ACPL_4750 and ACPL_4752.
- 5c2pcoa + H2O => (3S)-3-Hydroxyadipyl-CoA in the cytosol. (3S)-3-hydroxyacyl-CoA hydro-lyase, encoded by ACPL_2500 or ACPL_4503.
- H2O + ngarg => citr-L + Dimethylamine in the cytosol. NG NG-Dimethyl-L-arginine dimethylamidohydrolase, encoded by ACPL_7531 or ACPL_8312.
- H2O + hdoxat => altion + CO2 in the cytosol. rxn04132, no gene assigned.
- H2O + hdoxat => Allantoin + CO2 in the cytosol. rxn04133, no gene assigned.
- Dihydrolipoamide + NAD+ <=> H+ + Lipoamide + NADH in the cytosol. Dihydrolipoamide NAD oxidoreductase, encoded by ACPL_1618 or ACPL_2053 or ACPL_7730.
- 2 Oxoadipate + H+ + Lipoamide => CO2 + sglulip in the cytosol. lipoamde 2-oxidoreductase, encoded by ACPL_7545.
- CoA + sglulip <=> Dihydrolipoamide + Glutaryl-CoA mitochondria in the cytosol. dihydrolipoamide S-succinyltransferase, encoded by ACPL_1616.
- FAD + Glutaryl-CoA mitochondria + H+ <=> Trans But 2 enoyl CoA C25H36N7O17P3S + CO2 + FADH2 in the cytosol. glutaryl-CoA dehydrogenase, encoded by ACPL_555 or ACPL_6929.
- Trans But 2 enoyl CoA C25H36N7O17P3S + H+ + NADH => Butanoyl-CoA + NAD+ in the cytosol. Butanoyl-CoA acceptor 2 3-oxidoreductase, encoded by (ACPL_2418 and ACPL_2420) or ACPL_2502 or ACPL_2814 or ACPL_4679 or ACPL_7667 or ACPL_978.
- Butanoyl-CoA + FAD => Trans But 2 enoyl CoA C25H36N7O17P3S + FADH2 in the cytosol. acyl-CoA dehydrogenase, encoded by ACPL_978 or ACPL_2420 or ACPL_149 or ACPL_7666 or ACPL_7667.
- Trans But 2 enoyl CoA C25H36N7O17P3S + H2O => S 3 Hydroxybutyryl CoA C25H38N7O18P3S in the cytosol. S-3-Hydroxybutanoyl-CoA hydro-lyase, encoded by ACPL_1890 or ACPL_2436 or ACPL_4506 or ACPL_7091 or ACPL_7403 or ACPL_7846.
- L 1 Pyrroline 3 hydroxy 5 carboxylate + H+ + NADH => 4hpro-LT + NAD+ in the cytosol. pyrroline-5-carboxylate reductase (proC), encoded by ACPL_1687.
- 4hpro-LT + FAD <=> L 1 Pyrroline 3 hydroxy 5 carboxylate + FADH2 in the cytosol. trans-4-Hydroxy-L-proline NAD oxidoreductase, encoded by ACPL_5475 or ACPL_7874.